One subsystem of AGORA2 Campylobacter coli 84 2, a genome-scale metabolic model of Campylobacter coli 84 2, version 2.01: 7 reactions and 4 genes.

1. (5-L-Glutamyl)-L-amino-acid 5-glutamyltransferase (cyclizing)
   L-gamma-Glutamyl-L-amino acid <-> 5-oxoprolinate + L-2-Amino acid  (cytosol)
   Genes: FOC43_RS02485 [WP_002779070.1]

2. Alanyl Aminopeptidase (Cys-Gly), EC 3.4.11.1, 3.4.11.2, 3.4.11.23, 3.4.13.-, 3.4.13.18
   L-cysteinylglycine + H2O -> L-cysteine + Glycine  (cytosol)
   Genes: CCO12_RS08025 or CCO12_RS05780

3. Gamma-Glutamylcysteine Synthetase, EC 6.3.2.2
   ATP + L-cysteine + L-glutamate -> ADP + gamma-L-Glutamyl-L-cysteine + H+ + phosphate  (cytosol)

4. Glutathione Synthetase, EC 6.3.2.3
   ATP + gamma-L-Glutamyl-L-cysteine + Glycine -> ADP + Reduced glutathione + H+ + phosphate  (cytosol)

5. (5-L-Glutamyl)-L-Amino-Acid 5-Glutamyltransferase (Cyclizing), EC 2.3.2.4
   gamma-L-Glutamyl-L-cysteine -> 5-oxoprolinate + L-cysteine  (cytosol)
   Genes: FOC43_RS02485 [WP_002779070.1]

6. Gamma-glutamyltransferase, EC 2.3.2.2
   L-cysteinylglycine + L-glutamate -> Reduced glutathione + H2O  (cytosol)

7. trypanothione:hydroperoxide oxidoreductase
   N1,N8-Bis(glutathionyl)spermidine + Hydroperoxide <-> H2O + ROH + Trypanothione disulfide  (cytosol)
   Genes: bcp [WP_002778035.1]

Subsystem: Glutathione metabolism